Path2Models BMID000000140633: Glucosinolate biosynthesis
Organism: Buchnera aphidicola str. Ak (Acyrthosiphon kondoi)
3 reactions and 3 genes.
The model assigns no subsystems; reactions are grouped by the KEGG pathway of their KEGG reaction, so a group may be only a fragment of its pathway. Arrows are two-way because the pipeline did not curate directions.

1. L-Isoleucine:2-oxoglutarate aminotransferase (MNXR31743_i), EC 2.6.1.42, 2.6.1.67
   2-oxoglutarate + L-isoleucine zwitterion <-> (S)-3-methyl-2-oxovalerate + L-glutamate  (intracellular)
   Genes: MetaCyc_MONOMER_6016
   KEGG R02199

2. L-Leucine:2-oxoglutarate aminotransferase (MNXR31792_i), EC 2.6.1.42, 2.6.1.6, 2.6.1.67
   4-methyl-2-oxopentanoate + L-glutamate <-> L-leucine zwitterion + 2-oxoglutarate  (intracellular)
   Genes: MetaCyc_MONOMER_6040
   KEGG R01090

3. L-Valine:2-oxoglutarate aminotransferase (MNXR32586_i), EC 2.6.1.42, 2.6.1.6
   3-methyl-2-oxobutanoate + L-glutamate <-> L-valine zwitterion + 2-oxoglutarate  (intracellular)
   Genes: MetaCyc_MONOMER_6028
   KEGG R01214